OptFlux repository model yeast_7.6: Vitamin B6 metabolism
Organism: Saccharomyces cerevisiae S288C
3 reactions and 2 genes.
The model file names no subsystems; reactions are grouped by the subsystem or pathway that their identifiers have in BiGG, VMH, KEGG or MetaCyc, so a group may be only a fragment of its pathway.

1. 4-hydroxy-L-threonine synthase (r_0069)
   4-(phosphonooxy)-L-threonine + H2O → 4-hydroxy-L-threonine + phosphate  (cytoplasm)
   Genes: THR4 [YCR053W]
   Evidence: PMID 8082795
   KEGG R05086

2. pyridoxine 5'-phosphate oxidase (r_0955)
   oxygen + pyridoxine 5'-phosphate ⇌ hydrogen peroxide + pyridoxal 5'-phosphate  (cytoplasm)
   Genes: PDX3 [YBR035C]
   KEGG R00278

3. pyridoxine oxidase (r_0956)
   oxygen + pyridoxine → hydrogen peroxide + pyridoxal  (cytoplasm)
   Genes: PDX3 [YBR035C]
   KEGG R01711

Genes: THR4, PDX3